One subsystem of 2015_08_04_model (marichards/methanococcus), a genome-scale metabolic model of an organism or community that the file does not name: 8 reactions and 9 genes.

1. S-Adenosyl-L-methionine:uroporphyrin-III C-methyltransferase, EC 4.99.1.4
   2 H + Siroheme <-> Sirohydrochlorin + Fe2  (cytosol)
   Genes: mmp0089

2. S-Adenosyl-L-methionine:uroporphyrin-III C-methyltransferase, EC 1.3.1.76, 2.1.1.107
   NAD + Precorrin_2 <-> H + NADH + Sirohydrochlorin  (cytosol)
   Genes: mmp0966 or mmp0089

3. 5-Aminolevulinate hydro-lyase(adding 5-aminolevulinate and, EC 4.2.1.24
   2 5-Aminolevulinate -> H + 2 H2O + Porphobilinogen  (cytosol)
   Genes: mmp1258

4. Porphobilinogen ammonia-lyase (polymerizing), EC 2.5.1.61, 4.3.1.8
   H2O + 4 Porphobilinogen -> 4 NH3 + Hydroxymethylbilane  (cytosol)
   Genes: mmp0872

5. Hydroxymethylbilane hydro-lyase(cyclizing), EC 4.2.1.75
   Hydroxymethylbilane <-> H2O + UroporphyrinogenIII  (cytosol)
   Genes: mmp0394

6. Uroporphyrinogen-III carboxy-lyase, EC 4.1.1.37
   4 H + UroporphyrinogenIII -> 4 CO2 + CoproporphyrinogenIII  (cytosol)
   Genes: mmp0830 and mmp1150

7. (S)-4-Amino-5-oxopentanoate 4,5-aminomutase, EC 5.4.3.8
   5-Aminolevulinate <-> L-Glutamate1-semialdehyde  (cytosol)
   Genes: mmp0224

8. L-glutamate-semialdehyde: NADP+, EC 1.2.1.70
   H + NADPH + L-Glutamyl-tRNA-Glu <-> NADP + L-Glutamate1-semialdehyde + tRNA-Glu  (cytosol)
   Genes: mmp0088

Genes: mmp0089, mmp1258, mmp0966, mmp0224, mmp0872, mmp0088, mmp0394, mmp0830, mmp1150

Subsystem: Heme and Siroheme Biosynthesis